One subsystem of KBase model GCF_000550785.1, a genome-scale metabolic model of Corynebacterium casei LMG S-19264: 31 reactions and 27 genes.
The model file names no subsystems; reactions are grouped by the subsystem or pathway that their identifiers have in BiGG, VMH, KEGG or MetaCyc, so a group may be only a fragment of its pathway.

- H2O [cytosol] + ATP [cytosol] + Cbl [extracellular space] → ADP [cytosol] + Phosphate [cytosol] + H+ [cytosol] + Cbl [cytosol]. Cob(1)alamin transport via ABC system (EC 3.6.3.33), encoded by CCASEI_RS08065.
- Phosphoenolpyruvate [cytosol] + GLUM [extracellular space] ⇌ Pyruvate [cytosol] + D-Glucosamine phosphate [cytosol]. D-glucosamine transport via PEP:Pyr PTS, encoded by ptsP [CCASEI_RS06395].
- Phosphoenolpyruvate [cytosol] + D-Fructose [extracellular space] ⇌ Pyruvate [cytosol] + D-fructose-1-phosphate [cytosol]. D-fructose transport via PEP:Pyr PTS, encoded by ptsP [CCASEI_RS06395] and CCASEI_RS06385.
- Phosphoenolpyruvate [cytosol] + D-Mannitol [extracellular space] ⇌ Pyruvate [cytosol] + D-mannitol-1-phosphate [cytosol]. mannitol transport via PEP:Pyr PTS, encoded by ptsP [CCASEI_RS06395].
- Phosphoenolpyruvate [cytosol] + Maltose [extracellular space] ⇌ Pyruvate [cytosol] + maltose-6-phosphate [cytosol]. maltose transport via PEP:Pyr PTS, encoded by ptsP [CCASEI_RS06395].
- Phosphoenolpyruvate [cytosol] + Sucrose [extracellular space] ⇌ Pyruvate [cytosol] + 6-Phosphosucrose [cytosol]. sucrose transport via PEP:Pyr PTS, encoded by ptsP [CCASEI_RS06395] and CCASEI_RS02840.
- Phosphoenolpyruvate [cytosol] + Dulcose [extracellular space] ⇌ Pyruvate [cytosol] + Galactitol 1-phosphate [cytosol]. Galactitol transport via PEP:Pyr PTS, encoded by ptsP [CCASEI_RS06395].
- Phosphoenolpyruvate [cytosol] + N-Acetyl-D-glucosamine [extracellular space] ⇌ Pyruvate [cytosol] + N-Acetyl-D-glucosamine 6-phosphate [cytosol]. N-Acetyl-D-glucosamine transport via PEP:Pyr PTS, encoded by ptsP [CCASEI_RS06395] and nagE [CCASEI_RS12440].
- Phosphoenolpyruvate [cytosol] + Ursin [extracellular space] ⇌ Pyruvate [cytosol] + Arbutin-6P [cytosol]. arbutin transport via PEP:Pyr PTS, encoded by ptsP [CCASEI_RS06395] and CCASEI_RS07900.
- Phosphoenolpyruvate [cytosol] + Sorbitol [extracellular space] ⇌ Pyruvate [cytosol] + Sorbitol 6-phosphate [cytosol]. D-sorbitol transport via PEP:Pyr PTS, encoded by ptsP [CCASEI_RS06395].
- Phosphoenolpyruvate [cytosol] + D-Mannose [extracellular space] ⇌ Pyruvate [cytosol] + D-mannose-6-phosphate [cytosol]. D-mannose transport via PEP:Pyr PTS, encoded by ptsP [CCASEI_RS06395].
- D-Glucose [extracellular space] + Phosphoenolpyruvate [cytosol] ⇌ Pyruvate [cytosol] + D-glucose-6-phosphate [cytosol]. D-glucose transport via PEP:Pyr PTS, encoded by ptsP [CCASEI_RS06395].
- Phosphoenolpyruvate [cytosol] + TRHL [extracellular space] ⇌ Pyruvate [cytosol] + Trehalose 6-phosphate [cytosol]. trehalose transport via PEP:Pyr PTS, encoded by ptsP [CCASEI_RS06395].
- L-Glutamate [extracellular space] + Na+ [extracellular space] ⇌ L-Glutamate [cytosol] + Na+ [cytosol]. Na+/glutamate symport, encoded by CCASEI_RS13975 and CCASEI_RS09155.
- H2O [cytosol] + ATP [cytosol] + L-Methionine [extracellular space] → ADP [cytosol] + Phosphate [cytosol] + L-Methionine [cytosol] + H+ [cytosol]. nonpolar-amino-acid-transporting ATPase (EC 3.6.3.22), encoded by CCASEI_RS12880 and CCASEI_RS03240 and CCASEI_RS12870 and CCASEI_RS03250.
- H2O [cytosol] + ATP [cytosol] + ethanesulfonate [extracellular space] → ADP [cytosol] + Phosphate [cytosol] + H+ [cytosol] + ethanesulfonate [cytosol]. ethanesulfonate transport via ABC system, encoded by CCASEI_RS01835.
- H2O [cytosol] + ATP [cytosol] + Taurine [extracellular space] → ADP [cytosol] + Phosphate [cytosol] + H+ [cytosol] + Taurine [cytosol]. ATP phosphohydrolase (taurine-importing) (EC 3.6.3.36, 3.A.1.17.-), encoded by CCASEI_RS01835.
- H2O [cytosol] + ATP [cytosol] + D-Methionine [extracellular space] → ADP [cytosol] + Phosphate [cytosol] + H+ [cytosol] + D-Methionine [cytosol]. D-methionine transport via ABC system (EC 7.4.2.j), encoded by CCASEI_RS12880 and CCASEI_RS03240 and CCASEI_RS12870 and CCASEI_RS03250.
- H2O [cytosol] + ATP [cytosol] + Amylotriose [extracellular space] → ADP [cytosol] + Phosphate [cytosol] + H+ [cytosol] + Amylotriose [cytosol]. ATP phosphohydrolase (disaccharide-importing) (EC 3.6.3.18), encoded by CCASEI_RS03625 and CCASEI_RS03615 and CCASEI_RS03610.
- H2O [cytosol] + ATP [cytosol] + Maltose [extracellular space] → ADP [cytosol] + Phosphate [cytosol] + H+ [cytosol] + Maltose [cytosol]. Maltose-ABC transport (EC 3.6.3.18, 3.6.3.19, 3.A.1.1.-), encoded by CCASEI_RS03625 and CCASEI_RS03615 and CCASEI_RS03610.
- H2O [cytosol] + ATP [cytosol] + Isethionate [extracellular space] → ADP [cytosol] + Phosphate [cytosol] + H+ [cytosol] + Isethionate [cytosol]. Isethionate transport via ABC system, encoded by CCASEI_RS01835.
- H2O [cytosol] + ATP [cytosol] + butanesulfonate [extracellular space] → ADP [cytosol] + Phosphate [cytosol] + H+ [cytosol] + butanesulfonate [cytosol]. butanesulfonate transport via ABC system, encoded by CCASEI_RS01835.
- H2O [cytosol] + ATP [cytosol] + BET [extracellular space] → ADP [cytosol] + Phosphate [cytosol] + H+ [cytosol] + BET [cytosol]. Glycine betaine transport via ABC system (EC 3.A.1.12.-), encoded by CCASEI_RS00695 or CCASEI_RS00710 or CCASEI_RS00705.
- Formate [extracellular space] + H+ [extracellular space] ⇌ Formate [cytosol] + H+ [cytosol]. formate transport in via proton symport, encoded by CCASEI_RS02880.
- H2O [cytosol] + ATP [cytosol] + L-Proline [extracellular space] → ADP [cytosol] + Phosphate [cytosol] + H+ [cytosol] + L-Proline [cytosol]. nonpolar-amino-acid-transporting ATPase (EC 3.6.3.22), encoded by CCASEI_RS00695 or CCASEI_RS00710.
- H2O [cytosol] + ATP [cytosol] + D-Ribose [extracellular space] → ADP [cytosol] + Phosphate [cytosol] + H+ [cytosol] + D-Ribose [cytosol]. monosaccharide-transporting ATPase (EC 3.6.3.17), encoded by rbsD [CCASEI_RS03950] and CCASEI_RS03965 and CCASEI_RS03960.
- H2O [cytosol] + ATP [cytosol] + Sulfoacetate [extracellular space] → ADP [cytosol] + Phosphate [cytosol] + H+ [cytosol] + Sulfoacetate [cytosol]. sulfoacetate transport via ABC system, encoded by CCASEI_RS01835.
- H2O [cytosol] + ATP [cytosol] + Maltohexaose [extracellular space] → ADP [cytosol] + Phosphate [cytosol] + H+ [cytosol] + Maltohexaose [cytosol]. maltohexaose transport via ABC system, encoded by CCASEI_RS03615 or CCASEI_RS03610 or CCASEI_RS03625.
- H2O [cytosol] + ATP [cytosol] + methanesulfonate [extracellular space] → ADP [cytosol] + Phosphate [cytosol] + H+ [cytosol] + methanesulfonate [cytosol]. methanesulfonate transport via ABC system, encoded by CCASEI_RS01835.
- H2O [cytosol] + ATP [cytosol] + L-Glutamine [extracellular space] → ADP [cytosol] + Phosphate [cytosol] + L-Glutamine [cytosol] + H+ [cytosol]. ATP phosphohydrolase (polar-amino-acid-importing) (EC 3.6.3.21, 7.4.2.1), encoded by CCASEI_RS12765 and CCASEI_RS07950.
- H2O [cytosol] + ATP [cytosol] + Thiamin [extracellular space] → ADP [cytosol] + Phosphate [cytosol] + H+ [cytosol] + Thiamin [cytosol]. thiamine transport via ABC system (EC 7.6.2.p), encoded by CCASEI_RS02700 and CCASEI_RS02705.

Subsystem: Transport, Inner Membrane